Cardiolipin Biosynthesis CL(a-13:0/i-18:0/23:0/24:0) (SMP0460427)

Organism: Homo sapiens
Category: Metabolite Pathway / Metabolic

Summary:
Cardiolipin (CL) is an important component of the inner mitochondrial membrane where it constitutes about 20% of the total lipid composition. It is essential for the optimal function of numerous enzymes that are involved in mitochondrial energy metabolism (Wikipedia). Cardiolipin biosynthesis occurs mainly in the mitochondria, but there also exists an alternative synthesis route for CDP-diacylglycerol that takes place in the endoplasmic reticulum. This second route may supplement this pathway. All membrane-localized enzymes are coloured dark green in the image. First, dihydroxyacetone phosphate (or glycerone phosphate) from glycolysis is used by the cytosolic enzyme glycerol-3-phosphate dehydrogenase [NAD(+)] to synthesize sn-glycerol 3-phosphate. Second, the mitochondrial outer membrane enzyme glycerol-3-phosphate acyltransferase esterifies an acyl-group to the sn-1 position of sn-glycerol 3-phosphate to form 1-acyl-sn-glycerol 3-phosphate (lysophosphatidic acid or LPA). Third, the enzyme 1-acyl-sn-glycerol-3-phosphate acyltransferase converts LPA into phosphatidic acid (PA or 1,2-diacyl-sn-glycerol 3-phosphate) by esterifying an acyl-group to the sn-2 position of the glycerol backbone. PA is then transferred to the inner mitochondrial membrane to continue cardiolipin synthesis. Fourth, magnesium-dependent phosphatidate cytidylyltransferase catalyzes the conversion of PA into CDP-diacylglycerol. Fifth, CDP-diacylglycerol--glycerol-3-phosphate 3-phosphatidyltransferase synthesizes phosphatidylglycerophosphate (PGP). Sixth, phosphatidylglycerophosphatase and protein-tyrosine phosphatase dephosphorylates PGP to form phosphatidylglycerol (PG). Last, cardiolipin synthase catalyzes the synthesis of cardiolipin by transferring a phosphatidyl group from a second CDP-diacylglycerol to PG. It requires a divalent metal cation cofactor.

Reactions among these elements:
1. Dihydroxyacetone phosphate + NADH => Glycerol 3-phosphate + NAD; catalysed by Glycerol-3-phosphate dehydrogenase [NAD(+)], cytoplasmic (GPD1)
2. Anteisotridecanoyl-CoA + Glycerol 3-phosphate => Coenzyme A + LysoPA(a-13:0/0:0); catalysed by Glycerol-3-phosphate acyltransferase (GPAM)
3. LysoPA(a-13:0/0:0) + Isooctadecanoyl-CoA => PA(a-13:0/i-18:0) + Coenzyme A; catalysed by 1-Acyl-sn-glycerol-3-phosphate acyltransferase epsilon (AGPAT5)
4. Cytidine triphosphate + PA(a-13:0/i-18:0) => Pyrophosphate + CDP-DG(a-13:0/i-18:0); catalysed by Phosphatidate cytidylyltransferase 2 (CDS2)
5. CDP-DG(a-13:0/i-18:0) + Glycerol 3-phosphate => PGP(a-13:0/i-18:0) + Cytidine monophosphate; catalysed by CDP-diacylglycerol--glycerol-3-phosphate 3-phosphatidyltransferase, mitochondrial (PGS1)

Proteins:
Glycerol-3-phosphate dehydrogenase [NAD(+)], cytoplasmic (GPD1, P21695); 1-Acyl-sn-glycerol-3-phosphate acyltransferase epsilon (AGPAT5, Q9NUQ2); Phosphatidate cytidylyltransferase 2 (CDS2, O95674); CDP-diacylglycerol--glycerol-3-phosphate 3-phosphatidyltransferase, mitochondrial (PGS1, Q32NB8); Phosphatidylglycerophosphatase and protein-tyrosine phosphatase 1 (PTPMT1, Q8WUK0); Cardiolipin synthase (CRLS1, Q9UJA2); Glycerol-3-phosphate acyltransferase

Genes in the diagram:
GPAM

Metabolites:
Anteisotridecanoyl-CoA; CDP-DG(a-13:0/i-18:0); Coenzyme A; Cytidine monophosphate; Cytidine triphosphate; Dihydroxyacetone phosphate; Glycerol 3-phosphate; Hydrogen Ion; Isooctadecanoyl-CoA; LysoPA(a-13:0/0:0); NAD; NADH; PA(a-13:0/i-18:0); PG(16:0/16:0); PGP(a-13:0/i-18:0); Phosphate; Pyrophosphate; Water

References:
PMID 16678169, PMID 21173190, PMID 22409430, PMID 16460752, PMID 24549054, PMID 7772607, PMID 14702039, PMID 17974005